formaldehyde assimilation I (serine pathway) in Phenylobacterium zucineum
Subsystem of Phenylobacterium-zucineum (paromita98/RECONSTRUCTION-OF-GENOME-SCALE-METABOLIC-MODEL), a genome-scale metabolic model of Phenylobacterium zucineum. It holds 12 reactions and 11 genes.

- NAD + L-Malate ⇌ H+ + NADH + Oxaloacetate in the cytosol. (S)-malate:NAD+ oxidoreductase (EC 1.1.1.37), encoded by NC_011144_1_141459_142436.
- ATP + CoA + L-Malate → ADP + Phosphate + Malyl-CoA in the cytosol. (S)-Malate:CoA ligase (ADP-forming) (EC 6.2.1.9), encoded by NC_011144_1_146943_148136 and NC_011144_1_148147_149022.
- NAD + Glycerate ⇌ H+ + NADH + Hydroxypyruvate in the cytosol. D-Glycerate:NAD+ 2-oxidoreductase (EC 1.1.1.26), encoded by NC_011144_1_2241126_2240239 or NC_011144_1_26441_27406.
- NADP + Glycerate ⇌ H+ + NADPH + Hydroxypyruvate in the cytosol. D-Glycerate:NADP+ 2-oxidoreductase (EC 1.1.1.81), encoded by NC_011144_1_2241126_2240239.
- H2O + DPG → 2 H+ + 3-Phosphoglycerate + Phosphate in the cytosol. 2,3-bisphospho-D-glycerate 2-phosphohydrolase (EC 5.4.2.11, 3.1.3.13), encoded by NC_011143_1_32665_31997 or NC_011144_1_3378067_3377366.
- 2-Phospho-D-glycerate ⇌ 3-Phosphoglycerate in the cytosol. 2-Phospho-D-glycerate 2,3-phosphomutase (EC 5.4.2.11, 3.1.3.13), encoded by NC_011143_1_32665_31997 or NC_011144_1_3378067_3377366.
- 3-Phospho-D-erythronate ⇌ H2O + Phosphoenol-4-deoxy-3-tetrulosonate in the cytosol. 3-Phospho-D-erythronate hydro-lyase (EC 4.2.1.11), encoded by NC_011144_1_1957917_1956661.
- ATP + Glycerate → H+ + ADP + 2-Phospho-D-glycerate in the cytosol. ATP:(R)-glycerate 2-phosphotransferase (EC 2.7.1.165), no gene assigned.
- 2-Phospho-D-glycerate ⇌ H2O + Phosphoenolpyruvate in the cytosol. 2-phospho-D-glycerate hydro-lyase (phosphoenolpyruvate-forming) (EC 4.2.1.11), encoded by NC_011144_1_1957917_1956661.
- CO2 + H2O + Phosphoenolpyruvate → H+ + Phosphate + Oxaloacetate in the cytosol. phosphate:oxaloacetate carboxy-lyase (adding phosphate;phosphoenolpyruvate-forming) (EC 4.1.1.31), encoded by NC_011143_1_104221_106860 or NC_011144_1_1323827_1326484.
- H2O + Glycine + 5-10-Methylenetetrahydrofolate ⇌ L-Serine + Tetrahydrofolate in the cytosol. 5,10-Methylenetetrahydrofolate:glycine hydroxymethyltransferase (EC 2.1.2.1), encoded by NC_011144_1_1880385_1879099.
- L-Serine + H4MPT → H2O + Glycine + 5,10-Methylenetetrahydromethanopterin in the cytosol. 5,10-methylenetetrahydromethanopterin:glycine hydroxymethyltransferase (EC 2.1.2.1), encoded by NC_011144_1_1880385_1879099. Closed in the default model.

Genes: NC_011144_1_141459_142436, NC_011143_1_104221_106860, NC_011144_1_1323827_1326484, NC_011144_1_1957917_1956661, NC_011144_1_1880385_1879099, NC_011144_1_146943_148136, NC_011144_1_148147_149022, NC_011144_1_2241126_2240239, NC_011144_1_26441_27406, NC_011143_1_32665_31997, NC_011144_1_3378067_3377366